superpathway of chorismate metabolism in an organism or community that the file does not name
Subsystem of bin19.fa_assembly.RAST.mdl (vicru93/Community-scale-metabolic-modelling-in-AD), a genome-scale metabolic model of an organism or community that the file does not name. It holds 3 reactions.
The model file names no subsystems; reactions are grouped by the subsystem or pathway that their identifiers have in BiGG, VMH, KEGG or MetaCyc, so a group may be only a fragment of its pathway.

- 1-4-Dihydroxy-2-naphthoate + Farnesylfarnesylgeraniol → CO2 + PPi + 2-Demethylmenaquinol 8 in the cytosol. 1,4-dihydroxy-2-naphthoate octaprenyltransferase (EC 2.5.1.74), no gene assigned.
- 2-Octaprenyl-3-methyl-5-hydroxy-6-methoxy-1,4-benzoquinol + S-Adenosyl-L-methionine → S-Adenosyl-homocysteine + H+ + Ubiquinol-8 in the cytosol. 5-demethylubiquinone-8 methyltransferase (EC 2.1.1.64), no gene assigned.
- S-Adenosyl-L-methionine + 2-Octaprenyl-6-methoxy-1,4-benzoquinol → S-Adenosyl-homocysteine + H+ + 2-Octaprenyl3-methyl-6-methoxy- 1,4-benzoquinol in the cytosol. 2-Octaprenyl-6-methoxy-benzoquinol methylase (EC 2.1.1.201), no gene assigned.